S1SBMLmodel (MolecularBioinformatics/NAD-GSMM): Boundary conditions - nonessential amino acids
Organism: Homo sapiens
11 reactions.

reaction | equation | compartment | EC | gene rule | PMID
GLYt2r: GLYt2r glycine reversible transport via proton symport | <-> Glycine + H | unknownCompartment1 | - | - | -
PROt2r: PROt2r L-proline reversible transport via proton symport | <-> H + L-Proline | unknownCompartment1 | - | - | -
ALAt2r: ALAt2r L-alanine reversible transport via proton symport | <-> L-Alanine + H | unknownCompartment1 | - | - | -
Boundary reactions, unknownCompartment1, both ways: L-Arginine; L-Aspartate; L-Cysteine; L-Serine; L-Tyrosine; L-Asparagine.
Boundary reactions, unknownCompartment1, leaves the system: L-Glutamate; L-Glutamine.